TCA cycle V (2-oxoglutarate synthase) in an organism or community that the file does not name
Subsystem of GCA_000012845.1 (dienerlab/2026_strain_course), a genome-scale metabolic model of an organism or community that the file does not name. It holds 28 reactions and 9 genes.

1. (S)-malate:NAD+ oxidoreductase, EC 1.1.1.37
   NAD + L-Malate <-> H+ + NADH + Oxaloacetate  (cytosol)
   Genes: CP000140_1_388

2. acetyl-CoA:oxaloacetate C-acetyltransferase (thioester-hydrolysing), EC 2.3.3.3, 2.3.3.16, 2.3.3.1
   H2O + Acetyl-CoA + Oxaloacetate -> H+ + CoA + Citrate  (cytosol)

3. citrate hydroxymutase, EC 4.2.1.3
   Citrate <-> Isocitrate  (cytosol)
   Genes: CP000140_1_1092

4. Isocitrate:NADP+ oxidoreductase (decarboxylating), EC 1.1.1.42
   NADP + Isocitrate -> CO2 + NADPH + 2-Oxoglutarate  (cytosol)
   Genes: CP000140_1_1093

5. 2-oxoglutarate synthase, EC 1.2.7.3
   CO2 + H+ + Succinyl-CoA + 2 Reducedferredoxin <-> 2-Oxoglutarate + CoA + 2 Oxidizedferredoxin  (cytosol)
   Genes: CP000140_1_2826 and CP000140_1_2827

6. Isocitrate:NADP+ oxidoreductase (decarboxylating), EC 1.1.1.42
   NADP + Isocitrate <-> H+ + NADPH + Oxalosuccinate  (cytosol)
   Genes: CP000140_1_1093

7. oxalosuccinate carboxy-lyase (2-oxoglutarate-forming), EC 1.1.1.42
   H+ + Oxalosuccinate -> CO2 + 2-Oxoglutarate  (cytosol)
   Genes: CP000140_1_1093

8. Isocitrate:NADP+ oxidoreductase, EC 1.1.1.42
   NADP + D-threo-Isocitric acid <-> H+ + NADPH + Oxalosuccinate  (cytosol)
   Genes: CP000140_1_1093

9. Isocitrate:NADP+ oxidoreductase, EC 1.1.1.42
   NADP + D-erythro-Isocitric acid <-> H+ + NADPH + Oxalosuccinate  (cytosol)
   Genes: CP000140_1_1093

10. isocitrate hydro-lyase (cis-aconitate-forming), EC 4.2.1.3
   Isocitrate <-> H2O + cis-Aconitate  (cytosol)
   Genes: CP000140_1_1092

11. citrate hydro-lyase (cis-aconitate-forming), EC 4.2.1.3
   Citrate <-> H2O + cis-Aconitate  (cytosol)
   Genes: CP000140_1_1092

12. isocitrate hydro-lyase (cis-aconitate-forming), EC 4.2.1.3
   D-threo-Isocitric acid <-> H2O + cis-Aconitate  (cytosol)
   Genes: CP000140_1_1092

13. isocitrate hydro-lyase (cis-aconitate-forming), EC 4.2.1.3
   D-erythro-Isocitric acid <-> H2O + cis-Aconitate  (cytosol)
   Genes: CP000140_1_1092

14. citrate hydroxymutase, EC 4.2.1.3
   Citrate <-> D-threo-Isocitric acid  (cytosol)
   Genes: CP000140_1_1092

15. Isocitrate:NADP+ oxidoreductase (decarboxylating), EC 1.1.1.42
   NADP + D-threo-Isocitric acid -> CO2 + NADPH + 2-Oxoglutarate  (cytosol)
   Genes: CP000140_1_1093

16. citrate hydroxymutase, EC 4.2.1.3
   Citrate <-> D-erythro-Isocitric acid  (cytosol)
   Genes: CP000140_1_1092

17. Isocitrate:NADP+ oxidoreductase (decarboxylating), EC 1.1.1.42
   NADP + D-erythro-Isocitric acid -> CO2 + NADPH + 2-Oxoglutarate  (cytosol)
   Genes: CP000140_1_1093

18. (S)-malate hydro-lyase (fumarate-forming), EC 4.2.1.2
   L-Malate <-> H2O + Fumarate  (cytosol)
   Genes: CP000140_1_1681 or CP000140_1_2787 or CP000140_1_592

19. fumarate reductase, EC 1.3.5.1
   Fumarate + Menaquinol 8 -> Succinate + Menaquinone 8  (cytosol)
   Genes: CP000140_1_3053

20. Succinate:CoA ligase (ADP-forming), EC 6.2.1.5
   ATP + CoA + Succinate <-> ADP + Phosphate + Succinyl-CoA  (cytosol)

21. fumarate reductase complex (i.e. FRD, involved in anaerobic respiration, repressed in aerobic respiration), EC 1.3.5.1
   Succinate + Ubiquinone-8 -> Fumarate + Ubiquinol-8  (cytosol)
   Genes: CP000140_1_3053

22. fumarate reductase, EC 1.3.5.1
   Fumarate + 2-Demethylmenaquinol 8 -> Succinate + 2-Demethylmenaquinone 8  (cytosol)
   Genes: CP000140_1_3053

23. Succinic dehydrogenase, EC 1.3.5.1
   Succinate + Ubiquinone-6 -> Fumarate + Ubiquinol-6  (cytosol)
   Genes: CP000140_1_3053

24. fumarate reductase, EC 1.3.5.1
   Fumarate + Menaquinol6 -> Succinate + Menaquinone6  (cytosol)
   Genes: CP000140_1_3053

25. succinate dehydrogenase (menaquinol 7:0 proton), EC 1.3.5.1
   Fumarate [cytosol] + mql7 [extracellular space] <-> Succinate [cytosol] + Menaquinone 7 [extracellular space]
   Genes: CP000140_1_3053

26. succinate dehydrogenase (methylmenaquinol 7: 0proton), EC 1.3.5.1
   Fumarate [cytosol] + methymenaquinol 7 [extracellular space] -> Succinate [cytosol] + methylmenaquinone 7 [extracellular space]
   Genes: CP000140_1_3053

27. Itaconate:CoA ligase (ADP-forming), EC 6.2.1.5
   H+ + ATP + CoA + Itaconate <-> ADP + Phosphate + Itaconyl-CoA  (cytosol)

28. 3-(3,5-Diiodo-4-hydroxyphenyl)lactate:NAD+ oxidoreductase, EC 1.1.1.37
   NAD + 3-(3,5-Diiodo-4-hydroxyphenyl)lactate <-> H+ + NADH + 3,5-Diiodo-4-hydroxyphenylpyruvate  (cytosol)
   Genes: CP000140_1_388